One subsystem of GCA_014131695.1 (dienerlab/2026_strain_course), a genome-scale metabolic model of an organism or community that the file does not name: 15 reactions and 9 genes.

1. 2-phospho-D-glycerate hydro-lyase (phosphoenolpyruvate-forming), EC 4.2.1.11
   2-Phospho-D-glycerate ⇌ H2O + Phosphoenolpyruvate  (cytosol)
   Genes: CP036346_1_1397 or CP036346_1_1679

2. ATP:pyruvate 2-O-phosphotransferase, EC 2.7.1.40
   H+ + ADP + Phosphoenolpyruvate → Pyruvate + ATP  (cytosol)
   Genes: CP036346_1_1028 or CP036346_1_991

3. GTP:pyruvate 2-O-phosphotransferase, EC 2.7.1.40
   H+ + Phosphoenolpyruvate + GDP → Pyruvate + GTP  (cytosol)
   Genes: CP036346_1_1028 or CP036346_1_991

4. CTP:pyruvate 2-O-phosphotransferase, EC 2.7.1.40
   H+ + Phosphoenolpyruvate + CDP → Pyruvate + CTP  (cytosol)
   Genes: CP036346_1_1028 or CP036346_1_991

5. UTP:pyruvate 2-O-phosphotransferase, EC 2.7.1.40
   H+ + UDP + Phosphoenolpyruvate → Pyruvate + UTP  (cytosol)
   Genes: CP036346_1_1028 or CP036346_1_991

6. ITP:pyruvate 2-O-phosphotransferase, EC 2.7.1.40
   H+ + Phosphoenolpyruvate + IDP → Pyruvate + ITP  (cytosol)
   Genes: CP036346_1_1028 or CP036346_1_991

7. dATP:pyruvate 2-O-phosphotransferase, EC 2.7.1.40
   H+ + Phosphoenolpyruvate + dADP → Pyruvate + dATP  (cytosol)
   Genes: CP036346_1_1028 or CP036346_1_991

8. dGTP:pyruvate 2-O-phosphotransferase, EC 2.7.1.40
   H+ + Phosphoenolpyruvate + dGDP → Pyruvate + dGTP  (cytosol)
   Genes: CP036346_1_1028 or CP036346_1_991

9. NTP:pyruvate O2-phosphotransferase, EC 2.7.1.40
   H+ + Phosphoenolpyruvate + NDP → Pyruvate + NTP  (cytosol)
   Genes: CP036346_1_1028 or CP036346_1_991

10. D-glyceraldehyde 3-phosphate:NADP+ oxidoreductase, EC 1.2.1.9
   H2O + NADP + Glyceraldehyde3-phosphate → 2 H+ + NADPH + 3-Phosphoglycerate  (cytosol)

11. 2-Phospho-D-glycerate 2,3-phosphomutase, EC 5.4.2.12
   2-Phospho-D-glycerate ⇌ 3-Phosphoglycerate  (cytosol)
   Genes: CP036346_1_1157 or CP036346_1_906

12. D-gluconate hydro-lyase (2-dehydro-3-deoxy-D-gluconate-forming), EC 4.2.1.140, 4.2.1.39
   GLCN → H2O + 2-keto-3-deoxygluconate  (cytosol)
   Genes: CP036346_1_1217 or CP036346_1_2778

13. ATP:2-dehydro-3-deoxy-D-gluconate 6-phosphotransferase, EC 2.7.1.178, 2.7.1.45
   ATP + 2-keto-3-deoxygluconate → H+ + ADP + 2-Keto-3-deoxy-6-phosphogluconate  (cytosol)
   Genes: CP036346_1_1215

14. ATP:2-dehydro-3-deoxy-D-gluconate 6-phosphotransferase, EC 2.7.1.178, 2.7.1.45
   ATP + 2-keto-3-deoxygluconate → H+ + ADP + 2-Dehydro-3-deoxy-D-galactonate 6-phosphate  (cytosol)
   Genes: CP036346_1_1215

15. 3-Phospho-D-erythronate hydro-lyase, EC 4.2.1.11
   3-Phospho-D-erythronate ⇌ H2O + Phosphoenol-4-deoxy-3-tetrulosonate  (cytosol)
   Genes: CP036346_1_1397 or CP036346_1_1679

Genes: CP036346_1_1028, CP036346_1_991, CP036346_1_1397, CP036346_1_1679, CP036346_1_1157, CP036346_1_906, CP036346_1_1217, CP036346_1_2778, CP036346_1_1215

Subsystem: Entner-Doudoroff pathway III (semi-phosphorylative)